Exchange and demand reactions in Sphingobacterium thalpophilum
Subsystem of 259.5 (emmamglass/ProbioticsAndWomensHealth), a genome-scale metabolic model of Sphingobacterium thalpophilum. It holds 42 reactions.

Boundary reactions, extracellular, both ways: Citrulline; Oxaloacetate; Co2+; Pyridoxol; L-Valine; Mn2+; Na+; Citrate; Deoxyadenosine; L-Leucine; Ca2+; L-Methionine; L-Cysteine; Cl-; Deoxycytidine; L-Tryptophan; Mg; Phosphate; L-Phenylalanine; K+; Fe2+; Folate; Thiamin; BIOT; H2O; H+; L-Alanine; L-Arginine; L-Asparagine; L-Aspartate; L-Glutamine; L-Glutamate; Glycine; L-Histidine; L-Isoleucine; L-Lysine; L-Proline; L-Serine; L-Threonine; L-Tyrosine; D-Glucose.

Boundary reactions, cytosol, leaves the system: Biomass.